One subsystem of bin20.mdl (vicru93/Community-scale-metabolic-modelling-in-AD), a genome-scale metabolic model of an organism or community that the file does not name: 34 reactions and 30 genes.
The model file names no subsystems; reactions are grouped by the subsystem or pathway that their identifiers have in BiGG, VMH, KEGG or MetaCyc, so a group may be only a fragment of its pathway.

1. (3R)-3-Hydroxybutanoyl-[acyl-carrier-protein] hydro-lyase, EC 2.3.1.86, 2.3.1.85, 4.2.1.61, 4.2.1.59, 4.2.1.58
   (R)-3-Hydroxyoctanoyl-[acyl-carrier protein] <-> H2O + (2E)-Octenoyl-[acp]  (cytosol)
   Genes: Petrimonas_sp002356435.CDS.206 and Petrimonas_sp002356435.CDS.1234

2. Octanoyl-[acyl-carrier protein]:malonyl-CoA C-acyltransferase(decarboxylating, oxoacyl- and enoyl-reducing), EC 2.3.1.86, 1.3.1.9
   NADH + H+ + (2E)-Octenoyl-[acp] -> NAD + Octanoyl-ACP  (cytosol)
   Genes: Petrimonas_sp002356435.CDS.377_mRNA and Petrimonas_sp002356435.CDS.377

3. Octanoyl-[acyl-carrier protein]:malonyl-[acyl-carrier-protein] C-acyltransferase (decarboxylating), EC 2.3.1.180, 2.3.1.85, 2.3.1.41, 2.3.1.86, 2.3.1.179
   Octanoyl-ACP + Malonyl-acyl-carrierprotein- -> CO2 + 3-oxodecanoyl-acp + ACP  (cytosol)
   Genes: (Petrimonas_sp002356435.CDS.228 and Petrimonas_sp002356435.CDS.2232_mRNA and Petrimonas_sp002356435.CDS.2497 and Petrimonas_sp002356435.CDS.2232 and Petrimonas_sp002356435.CDS.2497_mRNA and Petrimonas_sp002356435.CDS.228_mRNA and Petrimonas_sp002356435.CDS.227_mRNA and Petrimonas_sp002356435.CDS.273_mRNA and Petrimonas_sp002356435.CDS.273 and Petrimonas_sp002356435.CDS.227) or (Petrimonas_sp002356435.CDS.2083_mRNA and Petrimonas_sp002356435.CDS.2083)

4. (3R)-3-Hydroxydecanoyl-[acyl-carrier-protein]:NADP+ oxidoreductase, EC 2.3.1.86, 1.1.1.100, 2.3.1.85
   NADP + (R)-3-Hydroxydecanoyl-[acyl-carrier protein] <-> NADPH + H+ + 3-oxodecanoyl-acp  (cytosol)
   Genes: Petrimonas_sp002356435.CDS.1519

5. Malonyl-CoA:[acyl-carrier-protein] S-malonyltransferase, EC 2.3.1.39, 2.3.1.86, 2.3.1.85
   H+ + Malonyl-CoA + ACP <-> CoA + Malonyl-acyl-carrierprotein-  (cytosol)
   Genes: Petrimonas_sp002356435.CDS.2082_mRNA and Petrimonas_sp002356435.CDS.2082

6. butyryl-[acyl-carrier protein]:malonyl-[acyl-carrier-protein] C-acyltransferase (decarboxylating), EC 2.3.1.180, 2.3.1.85, 2.3.1.41, 2.3.1.86, 2.3.1.179
   Butyryl-ACP + Malonyl-acyl-carrierprotein- -> CO2 + 3-Oxohexanoyl-[acp] + ACP  (cytosol)
   Genes: (Petrimonas_sp002356435.CDS.228 and Petrimonas_sp002356435.CDS.2232_mRNA and Petrimonas_sp002356435.CDS.2497 and Petrimonas_sp002356435.CDS.2232 and Petrimonas_sp002356435.CDS.2497_mRNA and Petrimonas_sp002356435.CDS.228_mRNA and Petrimonas_sp002356435.CDS.227_mRNA and Petrimonas_sp002356435.CDS.273_mRNA and Petrimonas_sp002356435.CDS.273 and Petrimonas_sp002356435.CDS.227) or (Petrimonas_sp002356435.CDS.2083_mRNA and Petrimonas_sp002356435.CDS.2083)

7. (3R)-3-Hydroxyhexanoyl-[acyl-carrier-protein]:NADP+ oxidoreductase, EC 2.3.1.86, 1.1.1.100, 2.3.1.85
   NADP + D-3-Hydroxyhexanoyl-[acp] <-> NADPH + 3-Oxohexanoyl-[acp]  (cytosol)
   Genes: Petrimonas_sp002356435.CDS.1519

8. acetyl-CoA:[acyl-carrier-protein] S-acetyltransferase, EC 2.3.1.180, 2.3.1.85, 2.3.1.38, 2.3.1.86, 2.3.1.179
   Acetyl-CoA + ACP <-> CoA + Acetyl-ACP  (cytosol)
   Genes: Petrimonas_sp002356435.CDS.2082_mRNA and Petrimonas_sp002356435.CDS.2082

9. Acyl-[acyl-carrier-protein]:malonyl-[acyl-carrier-protein] C-acyltransferase (decarboxylating), EC 2.3.1.180, 2.3.1.85, 2.3.1.41, 2.3.1.86, 2.3.1.179
   Malonyl-acyl-carrierprotein- + Acetyl-ACP -> CO2 + Acetoacetyl-ACP + ACP  (cytosol)
   Genes: (Petrimonas_sp002356435.CDS.228 and Petrimonas_sp002356435.CDS.2232_mRNA and Petrimonas_sp002356435.CDS.2497 and Petrimonas_sp002356435.CDS.2232 and Petrimonas_sp002356435.CDS.2497_mRNA and Petrimonas_sp002356435.CDS.228_mRNA and Petrimonas_sp002356435.CDS.227_mRNA and Petrimonas_sp002356435.CDS.273_mRNA and Petrimonas_sp002356435.CDS.273 and Petrimonas_sp002356435.CDS.227) or (Petrimonas_sp002356435.CDS.2083_mRNA and Petrimonas_sp002356435.CDS.2083)

10. (3R)-3-Hydroxybutanoyl-[acyl-carrier protein]:NADP+ oxidoreductase, EC 2.3.1.86, 1.1.1.100, 2.3.1.85
   NADP + (R)-3-Hydroxybutanoyl-[acyl-carrier protein] <-> NADPH + Acetoacetyl-ACP  (cytosol)
   Genes: Petrimonas_sp002356435.CDS.1519

11. hexanoyl-[acyl-carrier protein]:malonyl-[acyl-carrier-protein] C-acyltransferase (decarboxylating), EC 2.3.1.180, 2.3.1.85, 2.3.1.41, 2.3.1.86, 2.3.1.179
   H+ + Hexanoyl-ACP + Malonyl-acyl-carrierprotein- -> CO2 + 3-oxooctanoyl-acp + ACP  (cytosol)
   Genes: (Petrimonas_sp002356435.CDS.228 and Petrimonas_sp002356435.CDS.2232_mRNA and Petrimonas_sp002356435.CDS.2497 and Petrimonas_sp002356435.CDS.2232 and Petrimonas_sp002356435.CDS.2497_mRNA and Petrimonas_sp002356435.CDS.228_mRNA and Petrimonas_sp002356435.CDS.227_mRNA and Petrimonas_sp002356435.CDS.273_mRNA and Petrimonas_sp002356435.CDS.273 and Petrimonas_sp002356435.CDS.227) or (Petrimonas_sp002356435.CDS.2083_mRNA and Petrimonas_sp002356435.CDS.2083)

12. (3R)-3-Hydroxyoctanoyl-[acyl-carrier-protein]:NADP+ oxidoreductase, EC 2.3.1.86, 1.1.1.100, 2.3.1.85
   NADP + (R)-3-Hydroxyoctanoyl-[acyl-carrier protein] <-> NADPH + H+ + 3-oxooctanoyl-acp  (cytosol)
   Genes: Petrimonas_sp002356435.CDS.1519

13. FabH, EC 2.3.1.180
   Acetyl-CoA + Malonyl-acyl-carrierprotein- -> CoA + CO2 + Acetoacetyl-ACP  (cytosol)
   Genes: Petrimonas_sp002356435.CDS.228 and Petrimonas_sp002356435.CDS.2497 and Petrimonas_sp002356435.CDS.2232 and Petrimonas_sp002356435.CDS.273 and Petrimonas_sp002356435.CDS.227

14. Decanoyl-[acyl-carrier protein]:malonyl-[acyl-carrier-protein] C-acyltransferase (decarboxylating), EC 2.3.1.180, 2.3.1.85, 2.3.1.41, 2.3.1.86, 2.3.1.179
   Decanoyl-ACP + Malonyl-acyl-carrierprotein- -> CO2 + 3-oxododecanoyl-acp + ACP  (cytosol)
   Genes: (Petrimonas_sp002356435.CDS.228 and Petrimonas_sp002356435.CDS.2232_mRNA and Petrimonas_sp002356435.CDS.2497 and Petrimonas_sp002356435.CDS.2232 and Petrimonas_sp002356435.CDS.2497_mRNA and Petrimonas_sp002356435.CDS.228_mRNA and Petrimonas_sp002356435.CDS.227_mRNA and Petrimonas_sp002356435.CDS.273_mRNA and Petrimonas_sp002356435.CDS.273 and Petrimonas_sp002356435.CDS.227) or (Petrimonas_sp002356435.CDS.2083_mRNA and Petrimonas_sp002356435.CDS.2083)

15. (3R)-3-Hydroxydodecanoyl-[acyl-carrier-protein]:NADP+ oxidoreductase, EC 2.3.1.86, 1.1.1.100, 2.3.1.85
   NADP + D-3-Hydroxydodecanoyl-[acp] <-> NADPH + 3-oxododecanoyl-acp  (cytosol)
   Genes: Petrimonas_sp002356435.CDS.1519

16. dodecanoyl-[acyl-carrier-protein]:malonyl-[acyl-carrier-protein] C-acyltransferase (decarboxylating), EC 2.3.1.180, 2.3.1.85, 2.3.1.41, 2.3.1.86, 2.3.1.179
   Dodecanoyl-ACP + Malonyl-acyl-carrierprotein- -> CO2 + 3-oxotetradecanoyl-acp + ACP  (cytosol)
   Genes: (Petrimonas_sp002356435.CDS.228 and Petrimonas_sp002356435.CDS.2232_mRNA and Petrimonas_sp002356435.CDS.2497 and Petrimonas_sp002356435.CDS.2232 and Petrimonas_sp002356435.CDS.2497_mRNA and Petrimonas_sp002356435.CDS.228_mRNA and Petrimonas_sp002356435.CDS.227_mRNA and Petrimonas_sp002356435.CDS.273_mRNA and Petrimonas_sp002356435.CDS.273 and Petrimonas_sp002356435.CDS.227) or (Petrimonas_sp002356435.CDS.2083_mRNA and Petrimonas_sp002356435.CDS.2083)

17. (3R)-3-Hydroxytetradecanoyl-[acyl-carrier-protein]:NADP+ oxidoreductase, EC 2.3.1.86, 1.1.1.100, 2.3.1.85
   NADP + HMA <-> NADPH + 3-oxotetradecanoyl-acp  (cytosol)
   Genes: Petrimonas_sp002356435.CDS.1519

18. Tetradecanoyl-[acyl-carrier protein]:malonyl-[acyl-carrier-protein] C-acyltransferase (decarboxylating), EC 2.3.1.180, 2.3.1.85, 2.3.1.41, 2.3.1.86, 2.3.1.179
   Myristoyl-ACP + Malonyl-acyl-carrierprotein- -> CO2 + 3-oxohexadecanoyl-acp + ACP  (cytosol)
   Genes: (Petrimonas_sp002356435.CDS.228 and Petrimonas_sp002356435.CDS.2232_mRNA and Petrimonas_sp002356435.CDS.2497 and Petrimonas_sp002356435.CDS.2232 and Petrimonas_sp002356435.CDS.2497_mRNA and Petrimonas_sp002356435.CDS.228_mRNA and Petrimonas_sp002356435.CDS.227_mRNA and Petrimonas_sp002356435.CDS.273_mRNA and Petrimonas_sp002356435.CDS.273 and Petrimonas_sp002356435.CDS.227) or (Petrimonas_sp002356435.CDS.2083_mRNA and Petrimonas_sp002356435.CDS.2083)

19. (3R)-3-Hydroxypalmitoyl-[acyl-carrier-protein]:NADP+ oxidoreductase, EC 2.3.1.86, 1.1.1.100, 2.3.1.85
   NADP + R-3-hydroxypalmitoyl-acyl-carrierprotein- <-> NADPH + 3-oxohexadecanoyl-acp  (cytosol)
   Genes: Petrimonas_sp002356435.CDS.1519

20. biotin-carboxyl-carrier-protein:carbon-dioxide ligase (ADP-forming), EC 6.3.4.14
   ATP + H2CO3 + Holo-[carboxylase] -> ADP + Phosphate + H+ + Carboxybiotin-carboxyl-carrier protein  (cytosol)
   Genes: Petrimonas_sp002356435.CDS.784_mRNA and Petrimonas_sp002356435.CDS.784

21. (3R)-3-Hydroxybutanoyl-[acyl-carrier-protein] hydro-lyase, EC 4.2.1.58
   (R)-3-Hydroxybutanoyl-[acyl-carrier protein] <-> H2O + But-2-enoyl-[acyl-carrier protein]  (cytosol)
   Genes: Petrimonas_sp002356435.CDS.206 and Petrimonas_sp002356435.CDS.1234

22. Butyryl-[acyl-carrier protein]:malonyl-CoA C-acyltransferase(decarboxylating, oxoacyl- and enoyl-reducing), EC 2.3.1.86, 1.3.1.9
   NADH + 2 H+ + But-2-enoyl-[acyl-carrier protein] -> NAD + Butyryl-ACP  (cytosol)
   Genes: Petrimonas_sp002356435.CDS.377_mRNA and Petrimonas_sp002356435.CDS.377

23. (3R)-3-Hydroxypalmitoyl-[acyl-carrier-protein] hydro-lyase, EC 2.3.1.86, 4.2.1.61, 2.3.1.85, 4.2.1.59
   HMA <-> H2O + (2E)-Tetradecenoyl-[acp]  (cytosol)
   Genes: Petrimonas_sp002356435.CDS.206 and Petrimonas_sp002356435.CDS.1234

24. Tetradecanoyl-[acyl-carrier protein]:malonyl-CoA C-acyltransferase(decarboxylating, oxoacyl- and enoyl-reducing), EC 2.3.1.86, 1.3.1.9
   NADH + 2 H+ + (2E)-Tetradecenoyl-[acp] -> NAD + Myristoyl-ACP  (cytosol)
   Genes: Petrimonas_sp002356435.CDS.377_mRNA and Petrimonas_sp002356435.CDS.377

25. (3R)-3-Hydroxybutanoyl-[acyl-carrier-protein] hydro-lyase, EC 2.3.1.86, 2.3.1.85, 4.2.1.58, 4.2.1.59
   D-3-Hydroxyhexanoyl-[acp] <-> H2O + (2E)-Hexenoyl-[acp]  (cytosol)
   Genes: Petrimonas_sp002356435.CDS.206 and Petrimonas_sp002356435.CDS.1234

26. Hexanoyl-[acyl-carrier protein]:malonyl-CoA C-acyltransferase(decarboxylating, oxoacyl- and enoyl-reducing), EC 2.3.1.86, 1.3.1.9
   NADH + H+ + (2E)-Hexenoyl-[acp] -> NAD + Hexanoyl-ACP  (cytosol)
   Genes: Petrimonas_sp002356435.CDS.377_mRNA and Petrimonas_sp002356435.CDS.377

27. Palmitate:CoA ligase (AMP-forming), EC 6.2.1.3
   ATP + CoA + Palmitate -> PPi + AMP + H+ + Palmitoyl-CoA  (cytosol)
   Genes: Petrimonas_sp002356435.CDS.987 and Petrimonas_sp002356435.CDS.1776_mRNA and Petrimonas_sp002356435.CDS.2056_mRNA and Petrimonas_sp002356435.CDS.917_mRNA and Petrimonas_sp002356435.CDS.917 and Petrimonas_sp002356435.CDS.2056 and Petrimonas_sp002356435.CDS.1776 and Petrimonas_sp002356435.CDS.987_mRNA

28. (3R)-3-Hydroxybutanoyl-[acyl-carrier-protein] hydro-lyase, EC 2.3.1.86, 2.3.1.85, 4.2.1.61, 4.2.1.60, 4.2.1.59, 4.2.1.58
   D-3-Hydroxydodecanoyl-[acp] <-> H2O + (2E)-Dodecenoyl-[acp]  (cytosol)
   Genes: Petrimonas_sp002356435.CDS.206 and Petrimonas_sp002356435.CDS.1234

29. Dodecanoyl-[acyl-carrier protein]:malonyl-CoA C-acyltransferase(decarboxylating, oxoacyl- and enoyl-reducing), EC 2.3.1.86, 1.3.1.9
   NADH + 2 H+ + (2E)-Dodecenoyl-[acp] -> NAD + Dodecanoyl-ACP  (cytosol)
   Genes: Petrimonas_sp002356435.CDS.377_mRNA and Petrimonas_sp002356435.CDS.377

30. Acetyl-CoA:carbon-dioxide ligase (ADP-forming), EC 6.4.1.2
   ATP + Acetyl-CoA + H2CO3 -> ADP + Phosphate + H+ + Malonyl-CoA  (cytosol)
   Genes: Petrimonas_sp002356435.CDS.783 or Petrimonas_sp002356435.CDS.783

31. (3R)-3-Hydroxypalmitoyl-[acyl-carrier-protein] hydro-lyase, EC 2.3.1.86, 4.2.1.61, 2.3.1.85
   R-3-hydroxypalmitoyl-acyl-carrierprotein- <-> H2O + (2E)-Hexadecenoyl-[acp]  (cytosol)
   Genes: Petrimonas_sp002356435.CDS.206 and Petrimonas_sp002356435.CDS.1234

32. Hexadecanoyl-[acyl-carrier protein]:malonyl-CoA C-acyltransferase(decarboxylating, oxoacyl- and enoyl-reducing), EC 2.3.1.86, 1.3.1.9
   NADH + H+ + (2E)-Hexadecenoyl-[acp] -> NAD + hexadecanoyl-acp  (cytosol)
   Genes: Petrimonas_sp002356435.CDS.377_mRNA and Petrimonas_sp002356435.CDS.377

33. (3R)-3-Hydroxybutanoyl-[acyl-carrier-protein] hydro-lyase, EC 2.3.1.85, 4.2.1.61, 4.2.1.60, 2.3.1.86, 4.2.1.58
   (R)-3-Hydroxydecanoyl-[acyl-carrier protein] <-> H2O + H+ + (2E)-Decenoyl-[acp]  (cytosol)
   Genes: Petrimonas_sp002356435.CDS.206 and Petrimonas_sp002356435.CDS.1234

34. Decanoyl-[acyl-carrier protein]:malonyl-CoA C-acyltransferase(decarboxylating, oxoacyl- and enoyl-reducing), EC 2.3.1.86, 1.3.1.9
   NADH + 2 H+ + (2E)-Decenoyl-[acp] -> NAD + Decanoyl-ACP  (cytosol)
   Genes: Petrimonas_sp002356435.CDS.377_mRNA and Petrimonas_sp002356435.CDS.377

Subsystem: Fatty acid biosynthesis